Alistipes onderdonkii DSM 19147 (Venkateshwaran-32/microbiome_butyrate_production_research-): Reactions with no subsystem
Organism: Alistipes onderdonkii WAL 8169 = DSM 19147
6 reactions and 20 genes.

- ADP [cytoplasm] + 4 H+ [extracellular] + phosphate [cytoplasm] => ATP [cytoplasm] + H2O [cytoplasm] + 3 H+ [cytoplasm]. ATP synthase (four protons for one ATP) (EC 3.6.3.14), encoded by 1120974.3.peg.3041 and 1120974.3.peg.3042 and 1120974.3.peg.3043 and 1120974.3.peg.3044 and 1120974.3.peg.3045 and 1120974.3.peg.3046 and 1120974.3.peg.3047.
- 2 H+ [cytoplasm] + 0.5 O2 [cytoplasm] + Ubiquinol-8 [cytoplasm] => H2O [cytoplasm] + 2 H+ [extracellular] + Ubiquinone-8 [cytoplasm]. cytochrome oxidase bd (ubiquinol-8: 2 protons) (EC 1.10.3.14), encoded by 1120974.3.peg.1114 and 1120974.3.peg.1115.
- 2 H+ [cytoplasm] + Menaquinol 8 [cytoplasm] + 0.5 O2 [cytoplasm] => H2O [cytoplasm] + 2 H+ [extracellular] + Menaquinone 8 [cytoplasm]. cytochrome oxidase bd (menaquinol-8: 2 protons) (EC 1.10.3.12), encoded by 1120974.3.peg.1114 and 1120974.3.peg.1115.
- 0.0030965 10-Formyltetrahydrofolate + 0.0030965 2-Demethylmenaquinone 8 + 0.0030965 5-Methyltetrahydrofolate + 0.0030965 acyl carrier protein + 0.025011 Peptidoglycan polymer (n subunits) + 0.0030965 Adenosylcobalamin + 0.42793 L-alanine + 0.0030965 S-Adenosyl-L-methionine + 0.2467 L-argininium(1+) + 0.20083 L-asparagine + 0.20083 L-aspartate(1-) + 40.1102 ATP + 0.0030965 calcium(2+) + 0.0030965 Chloride + 0.010648 cardiolipin (tetraoctadecanoyl, n-C18:0) + 0.010648 cardiolipin (14-methyl-hexadecanoyl, anteiso-C17) + 0.010648 cardiolipin (15-methyl-hexadecanoyl, iso-C17) + 0.0030965 CoA + 0.0030965 Co2+ + 0.025011 core oligosaccharide lipid A + 0.084104 CTP + 0.0030965 Cu2+ + 0.076146 L-cysteine + 0.013506 dATP + 0.018533 dCTP + 0.018533 dGTP + DNA replication + 0.013506 dTTP + 0.0030965 FAD + 0.0030965 Fe2+ + 0.0030965 Fe3+ + 0.21909 L-glutamine + 0.21909 L-glutamate(1-) + 0.50987 Glycine + 0.0030965 Reduced glutathione + 0.13541 GTP + 35.5403 H2O + 0.079264 L-histidine + 0.2418 L-isoleucine + 0.0030965 potassium + 0.37539 L-leucine + 0.28544 L-lysinium(1+) + 0.1278 L-methionine + 0.0030965 magnesium + 0.0030965 Mn2+ + 0.0030965 Menaquinone 8 + 0.0030965 NAD+ + 0.0030965 NADP+ + 0.010648 phosphatidylethanolamine (dioctadecanoyl, n-C18:0) + 0.010648 Phosphatidylethanolamine (14-methyl-hexadecanoyl, anteiso-C17) + 0.010648 Phosphatidylethanolamine (15-methyl-hexadecanoyl, iso-C17) + 0.010648 Phosphatidylglycerol (dioctadecanoyl, n-C18:0) + 0.010648 Phosphatidylglycerol (14-methyl-hexadecanoyl, anteiso-C17) + 0.010648 Phosphatidylglycerol (15-methyl-hexadecanoyl, iso-C17) + 0.15452 L-phenylalanine + 0.0030965 Protoheme + 0.18435 L-proline + Protein biosynthesis + 0.0030965 Putrescine + 0.0030965 Pyridoxal 5-phosphate + 0.0030965 Ubiquinone-8 + 0.0030965 Riboflavin + RNA transcription + 0.17946 L-serine + 0.0030965 Siroheme + 0.0030965 sulfate + 0.0030965 Spermidine + 0.0030965 5,6,7,8-Tetrahydrofolate + 0.0030965 Thiamine diphosphate + 0.21107 L-threonine + 0.047202 L-tryptophan + 0.12068 L-tyrosine + 0.025011 Undecaprenyl diphosphate + 0.090832 UTP + 0.35223 L-valine + 0.0030965 Zinc => 0.025011 Peptidoglycan polymer (n-1 subunits) + 40 ADP + 0.0030965 apoprotein + Produced biomass + 0.0030965 Cobinamide + 0.0030965 5,6-Dimethylbenzimidazole + 40 H+ + 39.9969 phosphate + 0.4846 Diphosphate in the cytoplasm. biomass419, no gene assigned.
- Hydrogen [cytoplasm] + 2 H+ [cytoplasm] + Ubiquinone-8 [cytoplasm] => 2 H+ [extracellular] + Ubiquinol-8 [cytoplasm]. hydrogenase (ubiquinone-8: 2 protons) (EC 1.12.99.6), encoded by unknown gene and g.29550.CDS.1218 and unknown genes.
- 4.5 H+ [cytoplasm] + NADH [cytoplasm] + Ubiquinone-8 [cytoplasm] => 3.5 H+ [extracellular] + NAD+ [cytoplasm] + Ubiquinol-8 [cytoplasm]. NADH dehydrogenase (ubiquinone-8 & 3.5 protons) (EC 1.6.5.3), encoded by g.29550.CDS.2302 and g.29550.CDS.2568 and unknown gene and g.29550.CDS.2546 and unknown genes and g.29550.CDS.2638 and g.29550.CDS.2936 and g.29550.CDS.2672 and g.29550.CDS.2936 and g.29550.CDS.2267 and g.29550.CDS.2101 and g.29550.CDS.2090 and g.29550.CDS.2261.

Genes: 1120974.3.peg.3041, 1120974.3.peg.3042, 1120974.3.peg.3043, 1120974.3.peg.3044, 1120974.3.peg.3045, 1120974.3.peg.3046, 1120974.3.peg.3047, 1120974.3.peg.1114, 1120974.3.peg.1115, g.29550.CDS.1218, g.29550.CDS.2302, g.29550.CDS.2568, g.29550.CDS.2546, g.29550.CDS.2638, g.29550.CDS.2936, g.29550.CDS.2672, g.29550.CDS.2267, g.29550.CDS.2101, g.29550.CDS.2090, g.29550.CDS.2261